R_gnavus (behzadk/ParaGEM): Nucleotide Salvage Pathway
Organism: an organism or community that the file does not name
75 reactions and 50 genes.
The model file names no subsystems; reactions are grouped by the subsystem or pathway that their identifiers have in BiGG, VMH, KEGG or MetaCyc, so a group may be only a fragment of its pathway.

- AMP + ATP ⇌ 2 ADP in the cytosol. Adenylate kinase (EC 2.7.4.3), encoded by EDN77047_1.
- AMP + GTP ⇌ ADP + GDP in the cytosol. Adentylate kinase (GTP) (EC 2.7.4.4), encoded by EDN77047_1.
- 2 ATP + H+ → P1,P4-Bis(5'-adenosyl) tetraphosphate + Diphosphate in the cytosol. Ap4A synthetase (EC 2.7.7), encoded by EDN76897_1.
- P1,P4-Bis(5'-adenosyl) tetraphosphate + H2O → 2 ADP + 2 H+ in the cytosol. Ap4A hydrolase (EC 3.6.1.41), no gene assigned.
- ATP + H+ + H2O → ITP + Ammonium in the cytosol. ATP amine hydrolysis (spontaneous) (EC 3.5.4.18), spontaneous (no gene).
- AMP + ITP ⇌ ADP + IDP in the cytosol. Adentylate kinase (ITP), encoded by EDN77047_1.
- H2O + ITP → H+ + IDP + Phosphate in the cytosol. Nucleoside-triphosphatase (ITP) (EC 3.6.1.5), encoded by EDN76385_1.
- H2O + ITP → H+ + IMP + Diphosphate in the cytosol. Nucleoside triphosphate pyrophosphorylase (itp) (EC 3.6.1.8), encoded by EDN77002_1.
- Cytidine + H+ + H2O → Ammonium + Uridine in the cytosol. Cytidine deaminase (EC 3.5.4.5), encoded by EDN76933_1.
- Phosphate + Uridine ⇌ Alpha-D-Ribose 1-phosphate + Uracil in the cytosol. Pyrimidine-nucleoside phosphorylase (uracil) (EC 2.4.2.3), encoded by EDN76938_1.
- Adenosine + Phosphate ⇌ Adenine + Alpha-D-Ribose 1-phosphate in the cytosol. Purine-nucleoside phosphorylase (Adenosine) (EC 2.4.2.1), encoded by EDN76934_1.
- Adenine + H+ + H2O → Hypoxanthine + Ammonium in the cytosol. Adenine deaminase (EC 3.5.4.2), encoded by EDN76334_1 or EDN76335_1.
- H2O + Hypoxanthine + Nicotinamide adenine dinucleotide → H+ + Nicotinamide adenine dinucleotide - reduced + Xanthine in the cytosol. Hypoxanthine dehydrogenase (EC 1.17.1.4), encoded by EDN76063_1 or (EDN76059_1 and EDN76060_1 and EDN76061_1).
- Phosphate + Xanthosine ⇌ Alpha-D-Ribose 1-phosphate + Xanthine in the cytosol. Purine-nucleoside phosphorylase (Xanthosine) (EC 2.4.2.1), encoded by EDN76934_1.
- Guanosine + Phosphate ⇌ Guanine + Alpha-D-Ribose 1-phosphate in the cytosol. Purine-nucleoside phosphorylase (Guanosine) (EC 2.4.2.15), encoded by EDN76934_1.
- Guanine + H+ + H2O → Ammonium + Xanthine in the cytosol. Guanine deaminase (EC 3.5.4.3), encoded by EDN76062_1 or EDN76200_1.
- H2O + Nicotinamide adenine dinucleotide + Xanthine → H+ + Nicotinamide adenine dinucleotide - reduced + Urate in the cytosol. Xanthine dehydrogenase (EC 1.17.1.4), encoded by EDN76063_1 or (EDN76059_1 and EDN76060_1 and EDN76061_1).
- 5-Phospho-alpha-D-ribose 1-diphosphate + Xanthine → Diphosphate + Xanthosine 5'-phosphate in the cytosol. Xanthine phosphoribosyltransferase (EC 2.4.2.8), encoded by EDN76691_1.
- Guanine + 5-Phospho-alpha-D-ribose 1-diphosphate → GMP + Diphosphate in the cytosol. Guanine phosphoribosyltransferase (EC 2.4.2.8), encoded by EDN76618_1.
- ATP + GMP ⇌ ADP + GDP in the cytosol. Guanylate kinase (GMP:ATP) (EC 2.7.4.8), encoded by EDN75810_1 or EDN76771_1 or EDN79502_1.
- Deoxyguanosine + Phosphate ⇌ 2-Deoxy-D-ribose 1-phosphate + Guanine in the cytosol. Purine-nucleoside phosphorylase (Deoxyguanosine) (EC 2.4.2.4), encoded by EDN76934_1.
- Deoxyuridine + Phosphate ⇌ 2-Deoxy-D-ribose 1-phosphate + Uracil in the cytosol. Deoxyuridine phosphorylase (EC 2.4.2.4), encoded by EDN76934_1 or EDN76938_1.
- Deoxyadenosine + Phosphate ⇌ 2-Deoxy-D-ribose 1-phosphate + Adenine in the cytosol. Purine-nucleoside phosphorylase (Deoxyadenosine) (EC 2.4.2.1), encoded by EDN76934_1.
- Deoxyinosine + Phosphate ⇌ 2-Deoxy-D-ribose 1-phosphate + Hypoxanthine in the cytosol. Purine-nucleoside phosphorylase (Deoxyinosine) (EC 2.4.2.4), encoded by EDN76934_1.
- Phosphate + Thymidine ⇌ 2-Deoxy-D-ribose 1-phosphate + Thymine in the cytosol. Thymidine phosphorylase (EC 2.4.2.4), encoded by EDN76938_1.
- Hypoxanthine + 5-Phospho-alpha-D-ribose 1-diphosphate → IMP + Diphosphate in the cytosol. Hypoxanthine phosphoribosyltransferase (Hypoxanthine) (EC 2.4.2.8), encoded by EDN76618_1.
- Inosine + Phosphate ⇌ Hypoxanthine + Alpha-D-Ribose 1-phosphate in the cytosol. Purine-nucleoside phosphorylase (Inosine) (EC 2.4.2.15), encoded by EDN76934_1.
- 5-Phospho-alpha-D-ribose 1-diphosphate + Uracil → Diphosphate + UMP in the cytosol. Uracil phosphoribosyltransferase (EC 2.4.2.9), encoded by EDN76509_1.
- H2O + UMP → Phosphate + Uridine in the cytosol. 5'-nucleotidase (UMP) (EC 3.1.3.5), encoded by EDN76923_1.
- ATP + Uridine → ADP + H+ + UMP in the cytosol. Uridine kinase  ATPUridine (EC 2.7.1.48), encoded by EDN77541_1 or EDN79090_1.
- ATP + UMP ⇌ ADP + UDP in the cytosol. UMP kinase (EC 2.7.4.4), encoded by EDN75998_1 or EDN76007_1 or EDN79353_1.
- GTP + Uridine → GDP + H+ + UMP in the cytosol. Uridine kinase (GTP:Uridine) (EC 2.7.1.48), encoded by EDN77541_1 or EDN79090_1.
- ATP + Cytidine → ADP + CMP + H+ in the cytosol. ATP:cytidine 5'-phosphotransferase (EC 2.7.1.48), encoded by EDN77541_1.
- Cytidine + GTP → CMP + GDP + H+ in the cytosol. Cytidine kinase (GTP) (EC 2.7.1.48), encoded by EDN77541_1 or EDN79090_1.
- ATP + CMP ⇌ ADP + CDP in the cytosol. Cytidylate kinase (CMP) (EC 2.7.4.25), encoded by EDN75998_1 or EDN79353_1.
- CDP + Reduced thioredoxin → DCDP + H2O + Oxidized thioredoxin in the cytosol. Ribonucleoside-diphosphate reductase (CDP) (EC 1.17.4.1), encoded by EDN76919_1 or (EDN77010_1 and EDN77011_1).
- ATP + DCMP ⇌ ADP + DCDP in the cytosol. Cytidylate kinase (dCMP) (EC 2.7.4.25), encoded by EDN75998_1 or EDN79353_1.
- Deoxyadenosine + H+ + H2O → Deoxyinosine + Ammonium in the cytosol. Deoxyadenosine deaminase (EC 3.5.4.4), encoded by EDN76932_1.
- ATP + DAMP ⇌ ADP + DADP in the cytosol. Deoxyadenylate kinase (EC 2.7.4.3), encoded by EDN76606_1 or EDN77047_1.
- Deoxycytidine + H+ + H2O → Deoxyuridine + Ammonium in the cytosol. Deoxycytidine deaminase (EC 3.5.4.5), encoded by EDN76933_1.
- ATP + Deoxyuridine → ADP + DUMP + H+ in the cytosol. Deoxyuridine kinase (ATP:Deoxyuridine) (EC 2.7.1.21), encoded by EDN79491_1.
- DUMP + H2O → Deoxyuridine + Phosphate in the cytosol. 5'-nucleotidase (dUMP) (EC 3.1.3.89), encoded by EDN76923_1.
- DUMP + 5,10-Methylenetetrahydrofolate → 7,8-Dihydrofolate + DTMP in the cytosol. Thymidylate synthase (EC 2.1.1.45), encoded by EDN76295_1.
- ATP + DTMP ⇌ ADP + DTDP in the cytosol. DTMP kinase (EC 2.7.4.9), no gene assigned.
- ATP + DTDP ⇌ ADP + DTTP in the cytosol. Nucleoside-diphosphate kinase (ATP:dTDP) (EC 2.7.4.6), no gene assigned.
- DTMP + H2O → Phosphate + Thymidine in the cytosol. 5'-nucleotidase (dTMP) (EC 3.1.3.89), encoded by EDN76923_1.
- ATP + Thymidine → ADP + DTMP + H+ in the cytosol. Thymidine kinase (ATP:thymidine) (EC 2.7.1.21), encoded by EDN79491_1.
- ATP + DUMP ⇌ ADP + DUDP in the cytosol. Uridylate kinase (dUMP) (EC 2.7.4.9), encoded by EDN76007_1 or EDN79353_1.
- ATP + DGMP ⇌ ADP + DGDP in the cytosol. Deoxyguanylate kinase (dGMP:ATP) (EC 2.7.4.8), encoded by EDN75810_1 or EDN76771_1 or EDN79502_1.
- ATP + DGDP ⇌ ADP + DGTP in the cytosol. Nucleoside-diphosphate kinase (ATP:dGDP) (EC 2.7.4.6), no gene assigned.
- DGTP + H2O → Deoxyguanosine + Inorganic triphosphate in the cytosol. Nucleoside triphosphate tripolyhydrolase (EC 3.1.5.1), encoded by EDN76847_1.
- 2 GTP → 2 Diphosphate + Cyclic diguanosine monophosphate in the cytosol. Diguanylate cyclase, encoded by EDN76090_1 or EDN76686_1 or EDN76842_1 or EDN78474_1 or EDN78865_1 or EDN78962_1.
- GTP + H+ + H2O → Ammonium + XTP in the cytosol. GTP amine hydrolysis (spontaneous), spontaneous (no gene).
- H2O + XTP → H+ + Diphosphate + Xanthosine 5'-phosphate in the cytosol. Nucleoside triphosphate pyrophosphorylase (xtp) (EC 3.6.1.66), encoded by EDN77002_1.
- H2O + 5-Phosphoguanylyl(3->5)guanosine → 2 GMP + H+ in the cytosol. Linear diguanylate phosphodiesterase, no gene assigned.
- ATP + UDP ⇌ ADP + UTP in the cytosol. Nucleoside-diphosphate kinase (ATP:UDP) (EC 2.7.4.6), no gene assigned.
- Reduced thioredoxin + UTP → DUTP + H2O + Oxidized thioredoxin in the cytosol. Ribonucleoside triphosphate reductase  UTP (EC 1.17.4.2), encoded by EDN76839_1 or EDN79112_1 or EDN79500_1.
- DUTP + H2O → DUMP + H+ + Diphosphate in the cytosol. DUTP diphosphatase (EC 3.6.1.23), encoded by EDN79110_1 or EDN79496_1.
- ATP + H+ + Nicotinate D-ribonucleotide ⇌ Deamino-NAD+ + Diphosphate in the cytosol. Nicotinate-nucleotide adenylyltransferase (EC 2.7.7.18), encoded by EDN77772_1.
- AMP + H2O → Adenosine + Phosphate in the cytosol. 5'-nucleotidase (AMP) (EC 3.1.3.5), no gene assigned.
- Adenosine + H+ + H2O → Inosine + Ammonium in the cytosol. Adenosine deaminase (EC 3.5.4.4), encoded by EDN76932_1.
- H2O + Inosine → Hypoxanthine + D-Ribose in the cytosol. Inosine hydrolase (EC 3.2.2.8), encoded by EDN76555_1 or EDN77256_1.
- Adenosine + ATP → ADP + AMP + H+ in the cytosol. Adenosine kinase (EC 2.7.1.74), encoded by EDN77047_1.
- GTP + H2O → GDP + H+ + Phosphate in the cytosol. Nucleoside-triphosphatase (GTP) (EC 3.6.5.6), encoded by EDN76385_1.
- CTP + H2O → CDP + H+ + Phosphate in the cytosol. Nucleoside-triphosphatase (CTP) (EC 3.6.1.5), encoded by EDN76385_1.
- CTP + H2O → CMP + H+ + Diphosphate in the cytosol. Nucleoside triphosphate pyrophosphorylase (ctp) (EC 3.6.1.8), encoded by EDN77328_1.
- GTP + H2O → Guanosine + Inorganic triphosphate in the cytosol. Nucleoside triphosphate tripolyhydrolase, encoded by EDN76847_1.
- ADP + Reduced thioredoxin → DADP + H2O + Oxidized thioredoxin in the cytosol. Ribonucleoside-diphosphate reductase (ADP) (EC 1.17.4.1), encoded by EDN76919_1 or (EDN77010_1 and EDN77011_1).
- GDP + Reduced thioredoxin → DGDP + H2O + Oxidized thioredoxin in the cytosol. Ribonucleoside-diphosphate reductase (GDP) (EC 1.17.4.1), encoded by EDN76919_1 or (EDN77010_1 and EDN77011_1).
- Reduced thioredoxin + UDP → DUDP + H2O + Oxidized thioredoxin in the cytosol. Ribonucleoside-diphosphate reductase (UDP) (EC 1.17.4.1), encoded by EDN76919_1 or (EDN77010_1 and EDN77011_1).
- ATP + Reduced thioredoxin → DATP + H2O + Oxidized thioredoxin in the cytosol. Ribonucleoside triphosphate reductase  ATP (EC 1.17.4.2), encoded by EDN76839_1 or EDN79112_1 or EDN79500_1.
- GTP + Reduced thioredoxin → DGTP + H2O + Oxidized thioredoxin in the cytosol. Ribonucleoside triphosphate reductase  GTP (EC 1.17.4.2), encoded by EDN76839_1 or EDN79112_1 or EDN79500_1.
- CTP + Reduced thioredoxin → DCTP + H2O + Oxidized thioredoxin in the cytosol. Ribonucleoside triphosphate reductase  CTP (EC 1.17.4.2), encoded by EDN76839_1 or EDN79112_1 or EDN79500_1.
- DCTP + H2O → DCMP + H+ + Diphosphate in the cytosol. Nucleoside triphosphate pyrophosphorylase (dctp) (EC 3.6.1.65), encoded by EDN77328_1.
- H2O + Xanthosine → D-Ribose + Xanthine in the cytosol. Xanthosine hydrolase (EC 3.2.2.1), encoded by EDN76555_1 or EDN77256_1.

Genes: EDN76932_1, EDN76334_1, EDN76335_1, EDN77047_1, EDN76897_1, EDN76933_1, EDN77541_1, EDN79090_1, EDN75998_1, EDN79353_1, EDN76606_1, EDN75810_1, EDN76771_1, EDN79502_1, EDN76090_1, EDN76686_1, EDN76842_1, EDN78474_1, EDN78865_1, EDN78962_1, EDN79491_1, EDN76934_1, EDN76938_1, EDN79110_1, EDN79496_1, EDN76062_1, EDN76200_1, EDN76618_1, EDN76063_1, EDN76059_1, EDN76060_1, EDN76061_1, EDN76555_1, EDN77256_1, EDN77772_1, EDN76923_1, EDN76385_1, EDN77002_1, EDN77328_1, EDN76847_1, EDN76919_1, EDN77010_1, EDN77011_1, EDN76839_1, EDN79112_1, EDN79500_1, EDN76295_1, EDN76007_1, EDN76509_1, EDN76691_1